Path2Models BMID000000140494: genome-scale metabolic model of Marivirga tractuosa (strain ATCC 23168 / DSM 4126 / NBRC 15989 / NCIMB 1408 / VKM B-1430 / H-43)
Generated automatically from KEGG and MetaCyc with the SuBliMinaL Toolbox for the Path2Models project (PMID 24180668). The file also holds 1771 placeholder transport steps without genes, one for each metabolite, which are not listed.

The model has 1745 reactions, 3479 metabolites and 1274 genes. Metabolites by compartment: intracellular 1723, extracellular 1723, biomass 33.
The model assigns no subsystems; reactions are grouped by the KEGG pathway of their KEGG reaction, so a group may be only a fragment of its pathway. Arrows are two-way because the pipeline did not curate directions.

Subsystems (reactions, genes):
- Reactions with no subsystem: 641, 436
- Purine metabolism: 87, 95
- Pyrimidine metabolism: 70, 68
- Arginine and proline metabolism: 48, 64
- Fatty acid biosynthesis: 44, 18
- Glycolysis / Gluconeogenesis: 39, 66
- Pyruvate metabolism: 37, 57
- Fatty acid degradation: 35, 27
- Cysteine and methionine metabolism: 33, 47
- Alanine, aspartate and glutamate metabolism: 30, 51
- Phenylalanine, tyrosine and tryptophan biosynthesis: 30, 42
- Carbon fixation pathways in prokaryotes: 29, 60
- Porphyrin and chlorophyll metabolism: 28, 31
- Glycine, serine and threonine metabolism: 27, 55
- Valine, leucine and isoleucine degradation: 27, 37
- One carbon pool by folate: 27, 22
- Citrate cycle (TCA cycle): 26, 38
- Fatty acid elongation: 25, 15
- Folate biosynthesis: 25, 22
- Carotenoid biosynthesis: 25, 7
- Glyoxylate and dicarboxylate metabolism: 24, 32
- Tryptophan metabolism: 24, 35
- Terpenoid backbone biosynthesis: 24, 27
- Valine, leucine and isoleucine biosynthesis: 24, 25
- Aminoacyl-tRNA biosynthesis: 24, 45
- Amino sugar and nucleotide sugar metabolism: 23, 33
- Nicotinate and nicotinamide metabolism: 23, 25
- Methane metabolism: 22, 45
- Starch and sucrose metabolism: 22, 30
- Nitrogen metabolism: 21, 31
- Carbon fixation in photosynthetic organisms: 20, 34
- Histidine metabolism: 20, 31
- Pantothenate and CoA biosynthesis: 19, 29
- Phenylalanine metabolism: 19, 27
- Butanoate metabolism: 18, 31
- Lysine biosynthesis: 18, 29
- Lipopolysaccharide biosynthesis: 17, 21
- Pentose phosphate pathway: 16, 32
- Glycerophospholipid metabolism: 16, 19
- Ubiquinone and other terpenoid-quinone biosynthesis: 15, 16
- Glutathione metabolism: 15, 11
- Vitamin B6 metabolism: 15, 12
- Peptidoglycan biosynthesis: 14, 19
- Biotin metabolism: 14, 13
- Tyrosine metabolism: 13, 12
- Propanoate metabolism: 12, 20
- Biosynthesis of unsaturated fatty acids: 12, 13
- Sulfur metabolism: 12, 18
- Cyanoamino acid metabolism: 12, 12
- alpha-Linolenic acid metabolism: 12, 9
- Riboflavin metabolism: 12, 12
- Fructose and mannose metabolism: 10, 18
- Lysine degradation: 10, 21
- Selenocompound metabolism: 10, 13
- Galactose metabolism: 9, 14
- Streptomycin biosynthesis: 8, 15
- Glycerolipid metabolism: 8, 14
- Benzoate degradation: 7, 16
- D-Glutamine and D-glutamate metabolism: 7, 23
- Thiamine metabolism: 7, 8
- Chlorocyclohexane and chlorobenzene degradation: 6, 3
- Steroid degradation: 6, 1
- Inositol phosphate metabolism: 5, 5
- Taurine and hypotaurine metabolism: 5, 11
- C5-Branched dibasic acid metabolism: 5, 9
- beta-Alanine metabolism: 5, 8
- Styrene degradation: 5, 8
- Caprolactam degradation: 5, 6
- Pentose and glucuronate interconversions: 4, 10
- Ascorbate and aldarate metabolism: 4, 8
- Aminobenzoate degradation: 4, 7
- Geraniol degradation: 4, 3
- Isoquinoline alkaloid biosynthesis: 4, 3
- Polyketide sugar unit biosynthesis: 4, 10
- Lipoic acid metabolism: 4, 2
- Phenylpropanoid biosynthesis: 4, 3
- Xylene degradation: 4, 5
- Synthesis and degradation of ketone bodies: 3, 7
- Glucosinolate biosynthesis: 3, 6
- Tropane, piperidine and pyridine alkaloid biosynthesis: 3, 3
- Butirosin and neomycin biosynthesis: 3, 3
- Arachidonic acid metabolism: 3, 4
- Toluene degradation: 3, 3
- Chloroalkane and chloroalkene degradation: 3, 3
- Nitrotoluene degradation: 3, 1
- Limonene and pinene degradation: 3, 4
- Novobiocin biosynthesis: 2, 4
- Fluorobenzoate degradation: 2, 1
- Phosphonate and phosphinate metabolism: 2, 2
- D-Alanine metabolism: 2, 11
- Dioxin degradation: 2, 4
- Biosynthesis of siderophore group nonribosomal peptides: 1, 1
- Betalain biosynthesis: 1, 1
- Indole alkaloid biosynthesis: 1, 1
- Benzoxazinoid biosynthesis: 1, 3
- Biosynthesis of vancomycin group antibiotics: 1, 3
- Tetracycline biosynthesis: 1, 4
- Aflatoxin biosynthesis: 1, 4
- Linoleic acid metabolism: 1, 2
- Zeatin biosynthesis: 1, 1
- N-Glycan biosynthesis: 1, 1
- Penicillin and cephalosporin biosynthesis: 1, 1
- Biosynthesis of ansamycins: 1, 2
- Ethylbenzene degradation: 1, 1
- Ether lipid metabolism: 1, 1
- Biosynthesis of type II polyketide products: 1, 1
- Retinol metabolism: 1, 2
- Atrazine degradation: 1, 1
- Drug metabolism - other enzymes: 1, 1

Biomass reaction BIOMASS_REACTION: glycine + L-tyrosine zwitterion + L-aspartate(1-) + L-lysinium(1+) + L-threonine zwitterion + L-isoleucine zwitterion + L-leucine zwitterion + L-valine zwitterion + L-argininium(1+) + L-asparagine zwitterion + glutamate(1-) + L-glutamine zwitterion + L-proline + L-histidine zwitterion + L-alanine zwitterion + L-serine + L-cysteine zwitterion + L-methionine zwitterion + L-phenylalanine + L-tryptophan zwitterion + AMP + GMP(3-) + CMP + UMP(2-) + dAMP + dGMP(2-) + dCMP(2-) + dTMP + glycogen + ATP => ADP + phosphate + biomass